Cardiolipin Biosynthesis CL(12:0/19:0/22:0/22:0) (SMP0191396)

Organism: Homo sapiens
Category: Metabolite Pathway / Metabolic

Summary:
Cardiolipin (CL) is an important component of the inner mitochondrial membrane where it constitutes about 20% of the total lipid composition. It is essential for the optimal function of numerous enzymes that are involved in mitochondrial energy metabolism (Wikipedia). Cardiolipin biosynthesis occurs mainly in the mitochondria, but there also exists an alternative synthesis route for CDP-diacylglycerol that takes place in the endoplasmic reticulum. This second route may supplement this pathway. All membrane-localized enzymes are coloured dark green in the image. First, dihydroxyacetone phosphate (or glycerone phosphate) from glycolysis is used by the cytosolic enzyme glycerol-3-phosphate dehydrogenase [NAD(+)] to synthesize sn-glycerol 3-phosphate. Second, the mitochondrial outer membrane enzyme glycerol-3-phosphate acyltransferase esterifies an acyl-group to the sn-1 position of sn-glycerol 3-phosphate to form 1-acyl-sn-glycerol 3-phosphate (lysophosphatidic acid or LPA). Third, the enzyme 1-acyl-sn-glycerol-3-phosphate acyltransferase converts LPA into phosphatidic acid (PA or 1,2-diacyl-sn-glycerol 3-phosphate) by esterifying an acyl-group to the sn-2 position of the glycerol backbone. PA is then transferred to the inner mitochondrial membrane to continue cardiolipin synthesis. Fourth, magnesium-dependent phosphatidate cytidylyltransferase catalyzes the conversion of PA into CDP-diacylglycerol. Fifth, CDP-diacylglycerol--glycerol-3-phosphate 3-phosphatidyltransferase synthesizes phosphatidylglycerophosphate (PGP). Sixth, phosphatidylglycerophosphatase and protein-tyrosine phosphatase dephosphorylates PGP to form phosphatidylglycerol (PG). Last, cardiolipin synthase catalyzes the synthesis of cardiolipin by transferring a phosphatidyl group from a second CDP-diacylglycerol to PG. It requires a divalent metal cation cofactor.

Reactions among these elements:
1. Dihydroxyacetone phosphate + NADH => Glycerol 3-phosphate + NAD; catalysed by Glycerol-3-phosphate dehydrogenase [NAD(+)], cytoplasmic (GPD1)
2. Lauroyl-CoA + Glycerol 3-phosphate => Coenzyme A + LysoPA(12:0/0:0); catalysed by Glycerol-3-phosphate acyltransferase (GPAM), glycerol-3-phosphate acyltransferase

Proteins:
Glycerol-3-phosphate dehydrogenase [NAD(+)], cytoplasmic (GPD1, P21695); 1-Acyl-sn-glycerol-3-phosphate acyltransferase epsilon (AGPAT5, Q9NUQ2); Phosphatidate cytidylyltransferase 2 (CDS2, O95674); CDP-diacylglycerol--glycerol-3-phosphate 3-phosphatidyltransferase, mitochondrial (PGS1, Q32NB8); Phosphatidylglycerophosphatase and protein-tyrosine phosphatase 1 (PTPMT1, Q8WUK0); Cardiolipin synthase (CRLS1, Q9UJA2); Glycerol-3-phosphate acyltransferase

Genes in the diagram:
GPAM

Metabolites:
CDP-DG(22:0/22:0); Coenzyme A; Cytidine monophosphate; Cytidine triphosphate; Dihydroxyacetone phosphate; Glycerol 3-phosphate; Hydrogen Ion; Lauroyl-CoA; LysoPA(12:0/0:0); NAD; NADH; Nonadecanoyl-CoA; PG(16:0/16:0); Phosphate; Pyrophosphate; Water

References:
PMID 16678169, PMID 21173190, PMID 22409430, PMID 16460752, PMID 24549054, PMID 7772607, PMID 14702039, PMID 17974005